Microbial metabolism in diverse environments - Corynebacterium accolens
KEGG pathway cacc01120
Organism: Corynebacterium accolens (Prokaryotes > Bacteria > Actinomycetota > Corynebacterium)
Derived from the reference map by orthology, which does not show that the pathway is active here.
Class: Pathway map

Pentose phosphate pathway (Pentose phosphate cycle) (module M00004, complete in this genome)
Step 1: beta-D-Glucose 6-phosphate <=> D-Glucono-1,5-lactone 6-phosphate. beta-D-Glucose 6-phosphate + NADP+ <=> D-Glucono-1,5-lactone 6-phosphate + NADPH + H+ (R02736, EC 1.1.1.363, 1.1.1.49). Catalysed by glucose-6-phosphate 1-dehydrogenase: zwf (CACC_06665). Alternatively: beta-D-Glucose 6-phosphate + NAD+ <=> D-Glucono-1,5-lactone 6-phosphate + NADH + H+ (R10907, EC 1.1.1.363). Catalysed by glucose-6-phosphate 1-dehydrogenase: zwf.
Step 2: D-Glucono-1,5-lactone 6-phosphate <=> 6-Phospho-D-gluconate. D-Glucono-1,5-lactone 6-phosphate + H2O <=> 6-Phospho-D-gluconate (R02035, EC 3.1.1.31). Catalysed by 6-phosphogluconolactonase: pgl (CACC_06675).
Step 3: 6-Phospho-D-gluconate <=> D-Ribulose 5-phosphate. 6-Phospho-D-gluconate + NADP+ <=> D-Ribulose 5-phosphate + CO2 + NADPH + H+ (R01528, EC 1.1.1.44). Catalysed by 6-phosphogluconate dehydrogenase: gndA (CACC_06270). Alternatively: 6-Phospho-D-gluconate + NAD+ <=> D-Ribulose 5-phosphate + CO2 + NADH + H+ (R10221, EC 1.1.1.343). Catalysed by 6-phosphogluconate dehydrogenase: gndA.
Step 4: D-Ribulose 5-phosphate <=> D-Xylulose 5-phosphate (R01529, EC 5.1.3.1). Catalysed by ribulose-phosphate 3-epimerase: rpe (CACC_06750).
Step 5: From the product of step 3: D-Ribulose 5-phosphate <=> D-Ribose 5-phosphate. D-Ribose 5-phosphate <=> D-Ribulose 5-phosphate (R01056, EC 5.3.1.6). Catalysed by ribose 5-phosphate isomerase B: rpiB (CACC_09355).
Step 6: D-Ribose 5-phosphate + D-Xylulose 5-phosphate <=> Sedoheptulose 7-phosphate + D-Glyceraldehyde 3-phosphate. Sedoheptulose 7-phosphate + D-Glyceraldehyde 3-phosphate <=> D-Ribose 5-phosphate + D-Xylulose 5-phosphate (R01641, EC 2.2.1.1). Catalysed by transketolase: tkt (CACC_06655).
Step 7: Sedoheptulose 7-phosphate + D-Glyceraldehyde 3-phosphate <=> D-Erythrose 4-phosphate + D-Fructose 6-phosphate (R08575, EC 2.2.1.2). Catalysed by transaldolase: tal (CACC_06660).
Step 8: D-Erythrose 4-phosphate + D-Xylulose 5-phosphate <=> D-Fructose 6-phosphate + D-Glyceraldehyde 3-phosphate. D-Fructose 6-phosphate + D-Glyceraldehyde 3-phosphate <=> D-Erythrose 4-phosphate + D-Xylulose 5-phosphate (R01067, EC 2.2.1.1). Catalysed by transketolase: tkt.
Step 9: D-Fructose 6-phosphate <=> alpha-D-Glucose 6-phosphate. alpha-D-Glucose 6-phosphate <=> D-Fructose 6-phosphate (R13199, EC 5.3.1.9). Catalysed by glucose-6-phosphate isomerase: pgi (CACC_04050).
Step 10: alpha-D-Glucose 6-phosphate <=> beta-D-Glucose 6-phosphate (R02739, EC 5.3.1.9). Catalysed by glucose-6-phosphate isomerase: pgi.

Methylcitrate cycle (module M00982, complete in this genome)
Step 1: Oxaloacetate + Propanoyl-CoA <=> 2-Methylcitrate. 2-Methylcitrate + CoA <=> Propanoyl-CoA + Oxaloacetate + H2O (R00931, EC 2.3.3.5). Catalysed by 2-methylcitrate synthase: prpC2 (CACC_03030).
Step 2: 2-Methylcitrate <=> 2-Methyl-trans-aconitate. Reaction R11263. No gene is listed for this step.
Step 3: 2-Methyl-trans-aconitate <=> (Z)-But-2-ene-1,2,3-tricarboxylate. Reaction R11264. No gene is listed for this step.
* Alternative to steps 2-3: 2-Methylcitrate <=> (Z)-But-2-ene-1,2,3-tricarboxylate. 2-Methylcitrate <=> (Z)-But-2-ene-1,2,3-tricarboxylate + H2O (R04424, EC 4.2.1.79). Catalysed by 2-methylcitrate dehydratase: prpD (CACC_03020).
Step 4: (Z)-But-2-ene-1,2,3-tricarboxylate <=> (2S,3R)-3-Hydroxybutane-1,2,3-tricarboxylate. (2S,3R)-3-Hydroxybutane-1,2,3-tricarboxylate <=> (Z)-But-2-ene-1,2,3-tricarboxylate + H2O (R04425, EC 4.2.1.99). Catalysed by aconitate hydratase A / 2-methylisocitrate dehydratase: acn (CACC_06535).
Step 5: (2S,3R)-3-Hydroxybutane-1,2,3-tricarboxylate <=> Succinate. (2S,3R)-3-Hydroxybutane-1,2,3-tricarboxylate <=> Pyruvate + Succinate (R00409, EC 4.1.3.30). Catalysed by methylisocitrate lyase: bcpA (CACC_03025).
Step 6: Succinate <=> Fumarate. Quinone + Succinate <=> Hydroquinone + Fumarate (R02164, EC 1.3.5.1). Catalysed by succinate dehydrogenase flavoprotein subunit: frdA1 (CACC_01370); succinate dehydrogenase iron-sulfur subunit: frdB1 (CACC_01375), frdB2 (CACC_01505); succinate dehydrogenase cytochrome b subunit: CACC_01365.
Step 7: Fumarate <=> (S)-Malate. (S)-Malate <=> Fumarate + H2O (R01082, EC 4.2.1.2). Catalysed by fumarate hydratase, class II: fumC (CACC_04665).
Step 8: (S)-Malate <=> Oxaloacetate. (S)-Malate + NAD+ <=> Oxaloacetate + NADH + H+ (R00342, EC 1.1.1.37). Catalysed by malate dehydrogenase: mdh (CACC_09275). Alternatively: (S)-Malate + Quinone <=> Oxaloacetate + Hydroquinone (R00361, EC 1.1.5.4). Catalysed by malate dehydrogenase (quinone): mqo (CACC_07645).

Phosphate acetyltransferase-acetate kinase pathway, acetyl-CoA => acetate (module M00579, complete in this genome)
Step 1: Acetyl-CoA <=> Acetyl phosphate. Acetyl-CoA + Orthophosphate <=> CoA + Acetyl phosphate (R00230, EC 2.3.1.8). Catalysed by phosphate acetyltransferase: pta (CACC_10500).
Step 2: Acetyl phosphate <=> Acetate. ATP + Acetate <=> ADP + Acetyl phosphate (R00315, EC 2.7.2.1). Catalysed by acetate kinase: ackA (CACC_10495).

Reductive pentose phosphate cycle (Calvin cycle) (module M00165, partly present)
Step 1: CO2 + D-Ribulose 1,5-bisphosphate <=> 3-Phospho-D-glycerate. Reaction R00024. No gene is listed for this step.
Step 2: 3-Phospho-D-glycerate <=> 3-Phospho-D-glyceroyl phosphate. ATP + 3-Phospho-D-glycerate <=> ADP + 3-Phospho-D-glyceroyl phosphate (R01512, EC 2.7.2.3). Catalysed by phosphoglycerate kinase: pgk (CACC_06690).
Step 3: 3-Phospho-D-glyceroyl phosphate <=> D-Glyceraldehyde 3-phosphate. D-Glyceraldehyde 3-phosphate + Orthophosphate + NAD+ <=> 3-Phospho-D-glyceroyl phosphate + NADH + H+ (R01061, EC 1.2.1.12). Catalysed by glyceraldehyde 3-phosphate dehydrogenase (phosphorylating): gap1 (CACC_04390), gap2 (CACC_06695).
Step 4: D-Glyceraldehyde 3-phosphate <=> Glycerone phosphate (R01015, EC 5.3.1.1). Catalysed by triosephosphate isomerase (TIM): tpiA (CACC_06685).
Step 5: D-Glyceraldehyde 3-phosphate + Glycerone phosphate <=> D-Fructose 1,6-bisphosphate. D-Fructose 1,6-bisphosphate <=> Glycerone phosphate + D-Glyceraldehyde 3-phosphate (R01068, EC 4.1.2.13). Catalysed by fructose-bisphosphate aldolase, class II: fba (CACC_10550).
Step 6: D-Fructose 1,6-bisphosphate <=> D-Fructose 6-phosphate. D-Fructose 1,6-bisphosphate + H2O <=> D-Fructose 6-phosphate + Orthophosphate (R00762, EC 3.1.3.11). Catalysed by fructose-1,6-bisphosphatase II: glpX (CACC_04670).
Step 7: D-Fructose 6-phosphate + D-Glyceraldehyde 3-phosphate <=> D-Erythrose 4-phosphate + D-Xylulose 5-phosphate. Reaction R01067 (tkt), as in step 8 of module M00004.
Step 8: D-Erythrose 4-phosphate + Glycerone phosphate <=> Sedoheptulose 1,7-bisphosphate. Sedoheptulose 1,7-bisphosphate <=> Glycerone phosphate + D-Erythrose 4-phosphate (R01829, EC 4.1.2.13). Catalysed by fructose-bisphosphate aldolase, class II: fba.
Step 9: From the product of step 7: D-Erythrose 4-phosphate + D-Fructose 6-phosphate <=> Sedoheptulose 7-phosphate + D-Glyceraldehyde 3-phosphate. Reaction R08575 (tal), as in step 7 of module M00004.
Step 10: From the product of step 8: Sedoheptulose 1,7-bisphosphate <=> Sedoheptulose 7-phosphate. Reaction R01845. No gene is listed for this step.
Step 11: Sedoheptulose 7-phosphate + D-Glyceraldehyde 3-phosphate <=> D-Ribose 5-phosphate + D-Xylulose 5-phosphate. Reaction R01641 (tkt), as in step 6 of module M00004.
Step 12: D-Ribose 5-phosphate <=> D-Ribulose 5-phosphate. Reaction R01056 (rpiB), as in step 5 of module M00004.
Step 13: From the product of step 11: D-Xylulose 5-phosphate <=> D-Ribulose 5-phosphate. Reaction R01529 (rpe), as in step 4 of module M00004.
Step 14: D-Ribulose 5-phosphate <=> D-Ribulose 1,5-bisphosphate. Reaction R01523. No gene is listed for this step.

Denitrification, nitrate => nitrogen (module M00529, partly present)
Step 1: Nitrate <=> Nitrite. Nitrite + Acceptor + H2O <=> Nitrate + Reduced acceptor (R00798, EC 1.7.99.-). Catalysed by nitrate reductase / nitrite oxidoreductase, alpha subunit: narG (CACC_05230); nitrate reductase / nitrite oxidoreductase, beta subunit: narY (CACC_05225); nitrate reductase gamma subunit: narX1 (CACC_05215).
Step 2: Nitrite <=> Nitric oxide. Nitric oxide + H2O + Ferricytochrome c <=> Nitrite + Ferrocytochrome c + H+ (R00783, EC 1.7.2.1). Catalysed by nitrite reductase (NO-forming): aniA (CACC_05210). Alternatively: Nitric oxide + H2O + Oxidized azurin <=> Nitrite + Reduced azurin + H+ (R00785, EC 1.7.2.1). Catalysed by nitrite reductase (NO-forming): aniA.
Step 3: Nitric oxide <=> Nitrous oxide. 2 Nitric oxide + 2 Ferrocytochrome c + 2 H+ <=> Nitrous oxide + 2 Ferricytochrome c + H2O (R00294, EC 1.7.2.5). Catalysed by nitric oxide reductase subunit B: norB (CACC_02870).
Step 4: Nitrous oxide <=> Nitrogen. Reaction R02804. No gene is listed for this step.

Assimilatory sulfate reduction, sulfate => H2S (module M00176, partly present)
Step 1: Sulfate <=> Adenylyl sulfate. ATP + Sulfate <=> Diphosphate + Adenylyl sulfate (R00529, EC 2.7.7.4). Catalysed by sulfate adenylyltransferase subunit 1: cysNC (CACC_10700); sulfate adenylyltransferase subunit 2: cysD (CACC_10705).
Step 2: Adenylyl sulfate <=> 3'-Phosphoadenylyl sulfate. Reaction R00509. No gene is listed for this step.
Step 3: 3'-Phosphoadenylyl sulfate <=> Sulfite. Thioredoxin + 3'-Phosphoadenylyl sulfate <=> Thioredoxin disulfide + Sulfite + Adenosine 3',5'-bisphosphate (R02021, EC 1.8.4.8). Catalysed by phosphoadenosine phosphosulfate reductase: cysH (CACC_10710).
Step 4: Sulfite <=> Hydrogen sulfide. Hydrogen sulfide + 6 Oxidized ferredoxin + 3 H2O <=> Sulfite + 6 Reduced ferredoxin + 6 H+ (R00859, EC 1.8.7.1). Catalysed by sulfite reductase (ferredoxin): sir (CACC_03415).

Further reactions
* Acetyl-CoA <=> Malonyl-CoA. ATP + Acetyl-CoA + HCO3- <=> ADP + Orthophosphate + Malonyl-CoA (R00742, EC 6.4.1.2). Catalysed by acetyl-CoA carboxylase, biotin carboxylase subunit: accC2 (CACC_08765); acetyl-CoA carboxylase biotin carboxyl carrier protein: accB (CACC_08770); acetyl-CoA/propionyl-CoA/long-chain acyl-CoA carboxylase, biotin carboxylase, biotin carboxyl carrier protein: accA1 (CACC_03075), accC1 (CACC_03270).
* Propenoyl-CoA <=> Propanoyl-CoA. Propanoyl-CoA + NADP+ <=> Propenoyl-CoA + NADPH + H+ (R00919, EC 1.3.1.-). Catalysed by acrylyl-CoA reductase (NADPH): acuI (CACC_11500).
* Propanoyl-CoA <=> (S)-Methylmalonyl-CoA. ATP + Propanoyl-CoA + HCO3- <=> ADP + Orthophosphate + (S)-Methylmalonyl-CoA (R01859, EC 6.4.1.3). Catalysed by acetyl-CoA/propionyl-CoA/long-chain acyl-CoA carboxylase, biotin carboxylase, biotin carboxyl carrier protein: accA1, accC1; propionyl-CoA/long-chain acyl-CoA carboxylase carboxyl transferase subunit: accD1 (CACC_03105); acyl-CoA carboxylase epsilon subunit: CACC_03100.
* Acetoacetyl-CoA <=> Acetyl-CoA. 2 Acetyl-CoA <=> CoA + Acetoacetyl-CoA (R00238, EC 2.3.1.9). Catalysed by acetyl-CoA C-acetyltransferase: CACC_08800.
* Pyruvate <=> Oxaloacetate. ATP + Pyruvate + HCO3- <=> ADP + Orthophosphate + Oxaloacetate (R00344, EC 6.4.1.1). Catalysed by pyruvate carboxylase: cfiB (CACC_03035).
* 2-Oxoglutarate <=> Isocitrate. Isocitrate + NADP+ <=> 2-Oxoglutarate + CO2 + NADPH + H+ (R00267, EC 1.1.1.42). Catalysed by isocitrate dehydrogenase: icd (CACC_02920).
* Isocitrate <=> cis-Aconitate. Isocitrate <=> cis-Aconitate + H2O (R01900, EC 4.2.1.3). Catalysed by aconitate hydratase: acn.
* cis-Aconitate <=> Citrate. Citrate <=> cis-Aconitate + H2O (R01325, EC 4.2.1.3). Catalysed by aconitate hydratase: acn.
* Oxaloacetate + Acetyl-CoA <=> Citrate. Citrate + CoA <=> Acetyl-CoA + H2O + Oxaloacetate (R00351, EC 2.3.3.1, 2.3.3.5). Catalysed by citrate synthase: gltA2 (CACC_03875); 2-methylcitrate synthase: prpC2.
* Isocitrate <=> Oxalosuccinate. Isocitrate + NADP+ <=> Oxalosuccinate + NADPH + H+ (R01899, EC 1.1.1.42). Catalysed by isocitrate dehydrogenase: icd.
* Oxalosuccinate <=> 2-Oxoglutarate. Oxalosuccinate <=> 2-Oxoglutarate + CO2 (R00268, EC 1.1.1.42). Catalysed by isocitrate dehydrogenase: icd.
* 2-Oxoglutarate <=> L-Glutamate. L-Glutamate + NADP+ + H2O <=> 2-Oxoglutarate + Ammonia + NADPH + H+ (R00248, EC 1.4.1.4). Catalysed by glutamate dehydrogenase (NADP+): gdhA (CACC_07915).
* 5-Aminopentanoate <=> 5-Oxopentanoate. 5-Aminopentanoate + 2-Oxoglutarate <=> 5-Oxopentanoate + L-Glutamate (R02274, EC 2.6.1.48). Catalysed by 4-aminobutyrate aminotransferase / (S)-3-amino-2-methylpropionate transaminase / 5-aminovalerate transaminase: davT (CACC_00520).
* 5-Oxopentanoate <=> Glutarate. 5-Oxopentanoate + NAD+ + H2O <=> Glutarate + NADH + H+ (R02401, EC 1.2.1.20). Catalysed by succinate-semialdehyde dehydrogenase / glutarate-semialdehyde dehydrogenase: gabD1 (CACC_08740), gabD2 (CACC_10750), gabD3 (CACC_11560).
* Glycine <=> L-Serine. 5,10-Methylenetetrahydrofolate + Glycine + H2O <=> Tetrahydrofolate + L-Serine (R00945, EC 2.1.2.1). Catalysed by glycine hydroxymethyltransferase: glyA1 (CACC_04620).
* D-Glycerate <=> 2-Phospho-D-glycerate. D-Glycerate + ATP <=> 2-Phospho-D-glycerate + ADP (R08572, EC 2.7.1.165). Catalysed by glycerate 2-kinase: garK (CACC_07920).
* 2-Phospho-D-glycerate <=> Phosphoenolpyruvate. 2-Phospho-D-glycerate <=> Phosphoenolpyruvate + H2O (R00658, EC 4.2.1.11). Catalysed by enolase 1/2/3: eno (CACC_04545).
* Formate + Tetrahydrofolate <=> 10-Formyltetrahydrofolate. Tetrahydrofolate + Formate + ATP <=> ADP + Orthophosphate + 10-Formyltetrahydrofolate (R00943, EC 6.3.4.3). Catalysed by formate--tetrahydrofolate ligase: fhs (CACC_06425).
* 10-Formyltetrahydrofolate <=> 5,10-Methenyltetrahydrofolate. 5,10-Methenyltetrahydrofolate + H2O <=> 10-Formyltetrahydrofolate + H+ (R01655, EC 3.5.4.9). Catalysed by methylenetetrahydrofolate dehydrogenase (NADP+) / methenyltetrahydrofolate cyclohydrolase: folD (CACC_02815).
* 5,10-Methenyltetrahydrofolate <=> 5,10-Methylenetetrahydrofolate. 5,10-Methylenetetrahydrofolate + NADP+ <=> 5,10-Methenyltetrahydrofolate + NADPH (R01220, EC 1.5.1.5). Catalysed by methylenetetrahydrofolate dehydrogenase (NADP+) / methenyltetrahydrofolate cyclohydrolase: folD.
* 5,10-Methylenetetrahydrofolate <=> 5-Methyltetrahydrofolate. 5-Methyltetrahydrofolate + NAD+ <=> 5,10-Methylenetetrahydrofolate + NADH + H+ (R07168, EC 1.5.1.54). Catalysed by methylenetetrahydrofolate reductase (NADH): metF (CACC_00115).
* (2R)-3-Sulfolactate <=> 3-Sulfopyruvate. (2R)-3-Sulfolactate + NAD+ <=> 3-Sulfopyruvate + NADH + H+ (R07136, EC 1.1.1.37). Catalysed by malate dehydrogenase: mdh.
* L-Aspartate <=> 4-Phospho-L-aspartate. ATP + L-Aspartate <=> ADP + 4-Phospho-L-aspartate (R00480, EC 2.7.2.4). Catalysed by aspartate kinase: lysC (CACC_01070).
* 4-Phospho-L-aspartate <=> L-Aspartate 4-semialdehyde. L-Aspartate 4-semialdehyde + Orthophosphate + NADP+ <=> 4-Phospho-L-aspartate + NADPH + H+ (R02291, EC 1.2.1.11). Catalysed by aspartate-semialdehyde dehydrogenase: asd (CACC_01075).
* Ascorbate <=> L-Ascorbate 6-phosphate. Protein N(pi)-phospho-L-histidine + Ascorbate <=> Protein histidine + L-Ascorbate 6-phosphate (R07671, EC 2.7.1.194). Catalysed by ascorbate PTS system EIIA or EIIAB component: ulaC (CACC_10900); ascorbate PTS system EIIC component: ulaA (CACC_10895).
* Glycerone <=> Glycerone phosphate. ATP + Glycerone <=> ADP + Glycerone phosphate (R01011, EC 2.7.1.29). Catalysed by triose/dihydroxyacetone kinase / FAD-AMP lyase (cyclizing): dhaK (CACC_00125).
* D-Fructose 6-phosphate <=> D-Fructose 1,6-bisphosphate. ATP + D-Fructose 6-phosphate <=> ADP + D-Fructose 1,6-bisphosphate (R00756, EC 2.7.1.11). Catalysed by ATP-dependent phosphofructokinase / diphosphate-dependent phosphofructokinase: pfkA (CACC_05480).
* Nitrate <=> Nitrite. Nitrate + Hydroquinone <=> Nitrite + Quinone + H2O (R09497, EC 1.7.5.1). Catalysed by nitrate reductase / nitrite oxidoreductase, alpha subunit: narG; nitrate reductase / nitrite oxidoreductase, beta subunit: narY; nitrate reductase gamma subunit: narX1.
* Acetaldehyde <=> Acetate. Acetaldehyde + NADP+ + H2O <=> Acetate + NADPH + H+ (R00711, EC 1.2.1.-). Catalysed by aldehyde dehydrogenase: thcA (CACC_10615).
* Succinate <=> Succinyl-CoA. Succinyl-CoA + Acetate <=> Acetyl-CoA + Succinate (R10343, EC 2.8.3.18). Catalysed by succinyl-CoA:acetate CoA-transferase: cat1 (CACC_09835).
* Pyruvate <=> Phosphoenolpyruvate. ATP + Pyruvate <=> ADP + Phosphoenolpyruvate (R00200, EC 2.7.1.40). Catalysed by pyruvate kinase: pyk (CACC_07935).
* Pyruvate <=> Acetyl-CoA. Pyruvate + CoA + NAD+ <=> Acetyl-CoA + CO2 + NADH + H+ (R00209, EC 1.2.1.104). Catalysed by pyruvate dehydrogenase E1 component: aceE (CACC_08580); dihydrolipoyl dehydrogenase: lpd1 (CACC_01355), lpd2 (CACC_01460); pyruvate dehydrogenase E2 component (dihydrolipoyllysine-residue acetyltransferase): aceF (CACC_08400).
* Pyruvate <=> Acetyl-CoA. Acetyl-CoA + Formate <=> CoA + Pyruvate (R00212, EC 2.3.1.54). Catalysed by formate C-acetyltransferase: pflB2 (CACC_09550).
* Succinate semialdehyde <=> Succinate. Succinate semialdehyde + NAD+ + H2O <=> Succinate + NADH + H+ (R00713, EC 1.2.1.16). Catalysed by succinate-semialdehyde dehydrogenase / glutarate-semialdehyde dehydrogenase: gabD1, gabD2, gabD3.
* Succinate semialdehyde <=> Succinate. Succinate semialdehyde + NADP+ + H2O <=> Succinate + NADPH + H+ (R00714, EC 1.2.1.16, 1.2.1.79). Catalysed by succinate-semialdehyde dehydrogenase / glutarate-semialdehyde dehydrogenase: gabD1, gabD2, gabD3.
* Oxaloacetate <=> Phosphoenolpyruvate. GTP + Oxaloacetate <=> GDP + Phosphoenolpyruvate + CO2 (R00431, EC 4.1.1.32). Catalysed by phosphoenolpyruvate carboxykinase (GTP): pckG (CACC_10985).
* Oxaloacetate <=> Phosphoenolpyruvate. ITP + Oxaloacetate <=> IDP + Phosphoenolpyruvate + CO2 (R00726, EC 4.1.1.32). Catalysed by phosphoenolpyruvate carboxykinase (GTP): pckG.
* 2-Oxoglutarate <=> Succinyl-CoA. 2-Oxoglutarate + CoA + NAD+ <=> Succinyl-CoA + CO2 + NADH + H+ (R08549, EC 1.2.1.105). Catalysed by dihydrolipoyl dehydrogenase: lpd1, lpd2; multifunctional 2-oxoglutarate metabolism enzyme: odhA (CACC_04965).
* 4-Aminobutanoate <=> Succinate semialdehyde. 4-Aminobutanoate + 2-Oxoglutarate <=> Succinate semialdehyde + L-Glutamate (R01648, EC 2.6.1.19). Catalysed by 4-aminobutyrate aminotransferase / (S)-3-amino-2-methylpropionate transaminase / 5-aminovalerate transaminase: davT.
* L-Glutamate <=> L-Glutamyl-tRNA(Glu). tRNA(Glu) + L-Glutamate + ATP <=> L-Glutamyl-tRNA(Glu) + Diphosphate + AMP (R05578, EC 6.1.1.17). Catalysed by glutamyl-tRNA synthetase: gluQ (CACC_00970), gltX (CACC_05645).
* L-Glutamyl-tRNA(Glu) <=> (S)-4-Amino-5-oxopentanoate. L-Glutamyl-tRNA(Glu) + NADPH + H+ <=> (S)-4-Amino-5-oxopentanoate + tRNA(Glu) + NADP+ (R04109, EC 1.2.1.70). Catalysed by glutamyl-tRNA reductase: hemA (CACC_01790).
* (S)-4-Amino-5-oxopentanoate <=> 5-Aminolevulinate. 5-Aminolevulinate <=> (S)-4-Amino-5-oxopentanoate (R02272, EC 5.4.3.8). Catalysed by glutamate-1-semialdehyde 2,1-aminomutase: hemL2 (CACC_01840).
* 5-Aminolevulinate <=> Porphobilinogen. 2 5-Aminolevulinate <=> Porphobilinogen + 2 H2O (R00036, EC 4.2.1.24). Catalysed by porphobilinogen synthase: hemB (CACC_01805).
* Porphobilinogen <=> Hydroxymethylbilane. 4 Porphobilinogen + H2O <=> Hydroxymethylbilane + 4 Ammonia (R00084, EC 2.5.1.61). Catalysed by hydroxymethylbilane synthase: hemC (CACC_01795).
* Hydroxymethylbilane <=> Uroporphyrinogen III. Hydroxymethylbilane <=> Uroporphyrinogen III + H2O (R03165, EC 4.2.1.75). Catalysed by uroporphyrinogen III methyltransferase / synthase: nasF (CACC_01800).
* Uroporphyrinogen III <=> Precorrin 2. 2 S-Adenosyl-L-methionine + Uroporphyrinogen III <=> 2 S-Adenosyl-L-homocysteine + Precorrin 2 (R03194, EC 2.1.1.107). Catalysed by uroporphyrin-III C-methyltransferase: sumT (CACC_03435); uroporphyrinogen III methyltransferase / synthase: nasF.
* 3-Phospho-D-glycerate <=> 3-Phosphonooxypyruvate. 3-Phospho-D-glycerate + NAD+ <=> 3-Phosphonooxypyruvate + NADH + H+ (R01513, EC 1.1.1.95). Catalysed by D-3-phosphoglycerate dehydrogenase / 2-oxoglutarate reductase: serA (CACC_05580).
* D-Fructose 6-phosphate <=> D-Fructose 1,6-bisphosphate. Diphosphate + D-Fructose 6-phosphate <=> Orthophosphate + D-Fructose 1,6-bisphosphate (R00764, EC 2.7.1.90). Catalysed by ATP-dependent phosphofructokinase / diphosphate-dependent phosphofructokinase: pfkA.
* D-Ribose 5-phosphate <=> 5-Phospho-alpha-D-ribose 1-diphosphate. ATP + D-Ribose 5-phosphate <=> AMP + 5-Phospho-alpha-D-ribose 1-diphosphate (R01049, EC 2.7.6.1). Catalysed by ribose-phosphate pyrophosphokinase: prs (CACC_04450).
* L-Serine <=> O-Acetyl-L-serine. L-Serine + Acetyl-CoA <=> O-Acetyl-L-serine + CoA (R00586, EC 2.3.1.30). Catalysed by serine O-acetyltransferase: cysE (CACC_09795).
* Hydrogen sulfide + O-Acetyl-L-serine <=> Acetate + L-Cysteine. O-Acetyl-L-serine + Hydrogen sulfide <=> L-Cysteine + Acetate (R00897, EC 2.5.1.47). Catalysed by cysteine synthase: cysK1 (CACC_09790).
* L-Serine <=> 5,10-Methylenetetrahydromethanopterin. L-Serine + 5,6,7,8-Tetrahydromethanopterin <=> 5,10-Methylenetetrahydromethanopterin + Glycine + H2O (R09099, EC 2.1.2.1). Catalysed by glycine hydroxymethyltransferase: glyA1.
* 2-Phospho-D-glycerate <=> 3-Phospho-D-glycerate (R01518, EC 5.4.2.11). Catalysed by 2,3-bisphosphoglycerate-dependent phosphoglycerate mutase: gpmA (CACC_01730).
* alpha-D-Glucose 6-phosphate <=> beta-D-Fructose 6-phosphate (R02740, EC 5.3.1.9). Catalysed by glucose-6-phosphate isomerase: pgi.
* 3-Fumarylpyruvate <=> Fumarate + Pyruvate. 3-Fumarylpyruvate + H2O <=> Fumarate + Pyruvate (R01085, EC 3.7.1.5). Catalysed by acylpyruvate hydrolase: CACC_04430.
* Formate <=> CO2. Formate + NAD+ <=> H+ + CO2 + NADH (R00519, EC 1.17.1.9). Catalysed by formate dehydrogenase major subunit: fdhA (CACC_04745), fdnG (CACC_04750); formate dehydrogenase iron-sulfur subunit: fdnH (CACC_04755).
* D-Gluconic acid <=> 6-Phospho-D-gluconate. ATP + D-Gluconic acid <=> ADP + 6-Phospho-D-gluconate (R01737, EC 2.7.1.12). Catalysed by gluconokinase: gntK (CACC_03320).
* L-Aspartate 4-semialdehyde <=> (2S,4S)-4-Hydroxy-2,3,4,5-tetrahydrodipicolinate. L-Aspartate 4-semialdehyde + Pyruvate <=> (2S,4S)-4-Hydroxy-2,3,4,5-tetrahydrodipicolinate + H2O (R10147, EC 4.3.3.7). Catalysed by 4-hydroxy-tetrahydrodipicolinate synthase: dapA1 (CACC_07495), dapA2 (CACC_10930).
* Ammonia <=> L-Glutamine. ATP + L-Glutamate + Ammonia <=> ADP + Orthophosphate + L-Glutamine (R00253, EC 6.3.1.2). Catalysed by glutamine synthetase: glnA1 (CACC_08440), glnA2 (CACC_08510).
* 3'-Phosphoadenylyl sulfate <=> Adenylyl sulfate. 3'-Phosphoadenylyl sulfate + H2O <=> Adenylyl sulfate + Orthophosphate (R00508, EC 3.1.3.7). Catalysed by 3'(2'), 5'-bisphosphate nucleotidase: cysQ (CACC_04030); bifunctional oligoribonuclease and PAP phosphatase NrnA: nrnA (CACC_07560).
* O-Succinyl-L-homoserine + Hydrogen sulfide <=> L-Homocysteine + Succinate (R01288, EC 2.5.1.48). Catalysed by cystathionine gamma-synthase: metB (CACC_09385).
* Thiosulfate <=> Sulfite. Thiosulfate + Cyanide ion <=> Sulfite + Thiocyanate (R01931, EC 2.8.1.1). Catalysed by thiosulfate/3-mercaptopyruvate sulfurtransferase: sseA1 (CACC_03080), sseA2 (CACC_10575).
* D-Glucose 1-phosphate <=> UDP-glucose. UTP + D-Glucose 1-phosphate <=> Diphosphate + UDP-glucose (R00289, EC 2.7.7.9). Catalysed by UTP--glucose-1-phosphate uridylyltransferase: gtaB (CACC_04195).
* UDP-glucose <=> UDP-glucuronate. UDP-glucose + H2O + 2 NAD+ <=> UDP-glucuronate + 2 NADH + 2 H+ (R00286, EC 1.1.1.22). Catalysed by UDPglucose 6-dehydrogenase: tuaD (CACC_10790).
* O-Phospho-L-serine <=> L-Serine. O-Phospho-L-serine + H2O <=> L-Serine + Orthophosphate (R00582, EC 3.1.3.3). Catalysed by phosphoserine phosphatase: serB2 (CACC_09630).
* Ethanol <=> Acetaldehyde. Ethanol + NADP+ <=> Acetaldehyde + NADPH + H+ (R00746, EC 1.1.1.2). Catalysed by alcohol dehydrogenase (NADP+): adhA (CACC_05500).
* Ethanol <=> Acetaldehyde. Ethanol + NAD+ <=> Acetaldehyde + NADH + H+ (R00754, EC 1.1.1.1). Catalysed by alcohol dehydrogenase, propanol-preferring: adh (CACC_08540).
* D-Fructose 1-phosphate <=> Glycerone phosphate. D-Fructose 1-phosphate <=> Glycerone phosphate + D-Glyceraldehyde (R02568, EC 4.1.2.13). Catalysed by fructose-bisphosphate aldolase, class II: fba.
* alpha-D-Glucose <=> beta-D-Glucose (R01602, EC 5.1.3.3). Catalysed by aldose 1-epimerase: galM (CACC_03215).
* beta-D-Glucose <=> beta-D-Glucose 6-phosphate. ATP + beta-D-Glucose <=> ADP + beta-D-Glucose 6-phosphate (R01600, EC 2.7.1.2). Catalysed by glucokinase: glkA1 (CACC_08310), glkA2 (CACC_10935).
* beta-D-Glucose <=> beta-D-Glucose 6-phosphate. Polyphosphate + beta-D-Glucose <=> Polyphosphate + beta-D-Glucose 6-phosphate (R02187, EC 2.7.1.63). Catalysed by polyphosphate glucokinase: ppgK (CACC_07215).
* alpha-D-Glucose <=> alpha-D-Glucose 6-phosphate. ATP + alpha-D-Glucose <=> ADP + alpha-D-Glucose 6-phosphate (R01786, EC 2.7.1.2). Catalysed by glucokinase: glkA1, glkA2.
* alpha-D-Glucose <=> alpha-D-Glucose 6-phosphate. Polyphosphate + alpha-D-Glucose <=> Polyphosphate + alpha-D-Glucose 6-phosphate (R02189, EC 2.7.1.63). Catalysed by polyphosphate glucokinase: ppgK.
* Benzoyl phosphate <=> Benzoate. Benzoyl phosphate + H2O <=> Benzoate + Orthophosphate (R01421, EC 3.6.1.7). Catalysed by acylphosphatase: acyP (CACC_07880).
* L-Homoserine <=> O-Phospho-L-homoserine. ATP + L-Homoserine <=> ADP + O-Phospho-L-homoserine (R01771, EC 2.7.1.39). Catalysed by homoserine kinase: thrB (CACC_05175).
* O-Phospho-L-homoserine <=> L-Threonine. O-Phospho-L-homoserine + H2O <=> L-Threonine + Orthophosphate (R01466, EC 4.2.3.1). Catalysed by threonine synthase: thrC (CACC_08475).
* L-Homoserine <=> L-Aspartate 4-semialdehyde. L-Homoserine + NAD+ <=> L-Aspartate 4-semialdehyde + NADH + H+ (R01773, EC 1.1.1.3). Catalysed by homoserine dehydrogenase: hom (CACC_05170).
* L-Homoserine <=> L-Aspartate 4-semialdehyde. L-Homoserine + NADP+ <=> L-Aspartate 4-semialdehyde + NADPH + H+ (R01775, EC 1.1.1.3). Catalysed by homoserine dehydrogenase: hom.
* L-Homoserine <=> O-Succinyl-L-homoserine. Succinyl-CoA + L-Homoserine <=> CoA + O-Succinyl-L-homoserine (R01777, EC 2.3.1.46). Catalysed by homoserine O-acetyltransferase/O-succinyltransferase: metX (CACC_02830).
* (S)-Lactate <=> Pyruvate. (S)-Lactate + NAD+ <=> Pyruvate + NADH + H+ (R00703, EC 1.1.1.27). Catalysed by L-lactate dehydrogenase: ldhA (CACC_11210).
* N-Succinyl-LL-2,6-diaminoheptanedioate <=> LL-2,6-Diaminoheptanedioate. N-Succinyl-LL-2,6-diaminoheptanedioate + H2O <=> Succinate + LL-2,6-Diaminoheptanedioate (R02734, EC 3.5.1.18). Catalysed by succinyl-diaminopimelate desuccinylase: dapE2 (CACC_04895).
* LL-2,6-Diaminoheptanedioate <=> meso-2,6-Diaminoheptanedioate (R02735, EC 5.1.1.7). Catalysed by diaminopimelate epimerase: dapF (CACC_07385).
* meso-2,6-Diaminoheptanedioate <=> L-Lysine. meso-2,6-Diaminoheptanedioate <=> L-Lysine + CO2 (R00451, EC 4.1.1.20). Catalysed by diaminopimelate decarboxylase: lysA (CACC_05165).
* D-Fructose <=> D-Fructose 1-phosphate. Protein N(pi)-phospho-L-histidine + D-Fructose <=> Protein histidine + D-Fructose 1-phosphate (R03232, EC 2.7.1.202). Catalysed by fructose PTS system EIIBC or EIIC component: fruA (CACC_07350).
* D-Allose 6-phosphate <=> D-Allulose 6-phosphate (R09030, EC 5.3.1.6). Catalysed by ribose 5-phosphate isomerase B: rpiB.
* O-Phospho-L-serine <=> 3-Phosphonooxypyruvate. O-Phospho-L-serine + 2-Oxoglutarate <=> 3-Phosphonooxypyruvate + L-Glutamate (R04173, EC 2.6.1.52). Catalysed by phosphoserine aminotransferase: serC (CACC_03870).
* 2,3,4,5-Tetrahydrodipicolinate <=> (2S,4S)-4-Hydroxy-2,3,4,5-tetrahydrodipicolinate. 2,3,4,5-Tetrahydrodipicolinate + NAD+ + H2O <=> (2S,4S)-4-Hydroxy-2,3,4,5-tetrahydrodipicolinate + NADH + H+ (R04198, EC 1.17.1.8). Catalysed by 4-hydroxy-tetrahydrodipicolinate reductase: dapB (CACC_07505).
* 2,3,4,5-Tetrahydrodipicolinate <=> (2S,4S)-4-Hydroxy-2,3,4,5-tetrahydrodipicolinate. 2,3,4,5-Tetrahydrodipicolinate + NADP+ + H2O <=> (2S,4S)-4-Hydroxy-2,3,4,5-tetrahydrodipicolinate + NADPH + H+ (R04199, EC 1.17.1.8). Catalysed by 4-hydroxy-tetrahydrodipicolinate reductase: dapB.
* 2,3,4,5-Tetrahydrodipicolinate <=> N-Succinyl-2-L-amino-6-oxoheptanedioate. Succinyl-CoA + 2,3,4,5-Tetrahydrodipicolinate + H2O <=> CoA + N-Succinyl-2-L-amino-6-oxoheptanedioate (R04365, EC 2.3.1.117). Catalysed by 2,3,4,5-tetrahydropyridine-2,6-dicarboxylate N-succinyltransferase: dapD (CACC_04885).
* N-Succinyl-LL-2,6-diaminoheptanedioate <=> N-Succinyl-2-L-amino-6-oxoheptanedioate. N-Succinyl-LL-2,6-diaminoheptanedioate + 2-Oxoglutarate <=> N-Succinyl-2-L-amino-6-oxoheptanedioate + L-Glutamate (R04475, EC 2.6.1.17). Catalysed by acetylornithine/N-succinyldiaminopimelate aminotransferase: argD (CACC_05935).
* trans-3-Chloro-2-propene-1-ol <=> trans-3-Chloroallyl aldehyde. trans-3-Chloro-2-propene-1-ol + NAD+ <=> trans-3-Chloroallyl aldehyde + NADH + H+ (R05233, EC 1.1.1.1). Catalysed by alcohol dehydrogenase, propanol-preferring: adh.
* cis-3-Chloro-2-propene-1-ol <=> cis-3-Chloroallyl aldehyde. cis-3-Chloro-2-propene-1-ol + NAD+ <=> cis-3-Chloroallyl aldehyde + NADH + H+ (R05234, EC 1.1.1.1). Catalysed by alcohol dehydrogenase, propanol-preferring: adh.
* 1-Hydroxymethylnaphthalene <=> 1-Naphthaldehyde. 1-Hydroxymethylnaphthalene + NAD+ <=> 1-Naphthaldehyde + NADH + H+ (R06917, EC 1.1.1.1). Catalysed by alcohol dehydrogenase, propanol-preferring: adh.
* (2-Naphthyl)methanol <=> 2-Naphthaldehyde. (2-Naphthyl)methanol + NAD+ <=> 2-Naphthaldehyde + NADH + H+ (R06927, EC 1.1.1.1). Catalysed by alcohol dehydrogenase, propanol-preferring: adh.
* Trinitrotoluene <=> 4-Hydroxylamino-2,6-dinitrotoluene. Trinitrotoluene + 2 NADPH + 2 H+ <=> 4-Hydroxylamino-2,6-dinitrotoluene + 2 NADP+ + H2O (R08014, EC 1.-.-.-). Catalysed by N-ethylmaleimide reductase: nemA (CACC_08610).
* Trinitrotoluene <=> 4-Hydroxylamino-2,6-dinitrotoluene. Trinitrotoluene + 2 NADH + 2 H+ <=> 4-Hydroxylamino-2,6-dinitrotoluene + 2 NAD+ + H2O (R08017, EC 1.-.-.-). Catalysed by N-ethylmaleimide reductase: nemA.
* Trinitrotoluene <=> 2-Hydroxylamino-4,6-dinitrotoluene. Trinitrotoluene + 2 NADH + 2 H+ <=> 2-Hydroxylamino-4,6-dinitrotoluene + 2 NAD+ + H2O (R08042, EC 1.-.-.-). Catalysed by N-ethylmaleimide reductase: nemA.
* Methanesulfonic acid <=> Sulfite. Methanesulfonic acid + Reduced FMN + Oxygen <=> FMN + Sulfite + H2O + Formaldehyde (R10206, EC 1.14.14.34, 1.14.14.5). Catalysed by FMN reductase: ssuE (CACC_06935).

Modules complete in this genome
* Pentose phosphate pathway (Pentose phosphate cycle) (M00004)
* Pentose phosphate pathway, oxidative phase, glucose-6P => ribulose-5P (M00006)
* Pentose phosphate pathway, non-oxidative phase, fructose-6P => ribose-5P (M00007)
* Phosphate acetyltransferase-acetate kinase pathway, acetyl-CoA => acetate (M00579)
* Methylcitrate cycle (M00982)
